One subsystem of Path2Models BMID000000142246, a genome-scale metabolic model of Bibersteinia trehalosi USDA-ARS-USMARC-192: 14 reactions and 6 genes.
The model assigns no subsystems; reactions are grouped by the KEGG pathway of their KEGG reaction, so a group may be only a fragment of its pathway. Arrows are two-way because the pipeline did not curate directions.

reaction | equation | compartment | EC | gene rule | PMID
Pyridoxamine-5'-phosphate:oxygen oxidoreductase (deaminating) | H2O + pyridoxamine 5'-phosphate(1-) + dioxygen ⇌ NH4(+) + pyridoxal 5'-phosphate + hydrogen peroxide | intracellular | 1.4.3.5 | WQG_21630 | -
Pyridoxamine:oxygen oxidoreductase (deaminating) | H2O + dioxygen + pyridoxaminium(1+) ⇌ NH4(+) + hydrogen peroxide + pyridoxal | intracellular | 1.4.3.5 | WQG_21630 | -
ATP:pyridoxal 5'-phosphotransferase | H(+) + pyridoxal 5'-phosphate + ADP ⇌ ATP + pyridoxal | intracellular | 2.7.1.35 | WQG_21230 | -
Pyridoxine:oxygen oxidoreductase (deaminating) | dioxygen + pyridoxine ⇌ hydrogen peroxide + pyridoxal | intracellular | 1.1.3.12, 1.4.3.5 | WQG_21630 | -
Pyridoxine:NADP+ 4-oxidoreductase | H(+) + pyridoxal + NADPH ⇌ pyridoxine + NADP(+) | intracellular | 1.1.1.65 | WQG_21630 | -
ATP:pyridoxine 5'-phosphotransferase | H(+) + pyridoxine 5'-phosphate(2-) + ADP ⇌ ATP + pyridoxine | intracellular | 2.7.1.-, 2.7.1.35 | WQG_21230 | -
pyridoxine-5'-phosphate phosphohydrolase | H2O + pyridoxine 5'-phosphate(2-) ⇌ pyridoxine + phosphate | intracellular | 3.1.3.74 | WQG_21230 | -
pyridoxal-5'-phosphate phosphohydrolase | pyridoxal + phosphate ⇌ pyridoxal 5'-phosphate + H2O | intracellular | 3.1.3.74 | WQG_21230 | -
Pyridoxal 5-phosphate synthase | H(+) + pyridoxal 5'-phosphate + 3 H2O + L-glutamate + phosphate ⇌ D-ribulose 5-phosphate(2-) + L-glutamine zwitterion + D-glyceraldehyde 3-phosphate | intracellular | 4.3.3.6 | WQG_7790 or WQG_7800 | -
Pyridoxine 5-phosphate:oxygen oxidoreductase | dioxygen + pyridoxine 5'-phosphate(2-) ⇌ pyridoxal 5'-phosphate + hydrogen peroxide | intracellular | 1.4.3.5 | WQG_21630 | -
ATP:pyridoxal 5'-phosphotransferase | H(+) + pyridoxamine 5'-phosphate(1-) + ADP ⇌ ATP + pyridoxaminium(1+) | intracellular | 2.7.1.35 | WQG_21230 | -
pyridoxamine-5'-phosphate phosphohydrolase | H2O + pyridoxamine 5'-phosphate(1-) ⇌ pyridoxaminium(1+) + phosphate | intracellular | 3.1.3.74 | WQG_21230 | -
O-Phospho-4-hydroxy-L-threonine phospho-lyase (adding water) | H2O + 4-(phosphonooxy)-L-threonine ⇌ 4-hydroxy-L-threonine + phosphate | intracellular | 4.2.3.1 | WQG_18630 | -
O-Phospho-4-hydroxy-L-threonine:2-oxoglutarate aminotransferase | 2-oxoglutarate + 4-(phosphonooxy)-L-threonine ⇌ (R)-3-hydroxy-2-oxo-4-(phosphonatoooxy)butanoate + L-glutamate | intracellular | 2.6.1.52 | WQG_11040 | -

Genes: WQG_7790, WQG_7800, WQG_21630, WQG_21230, WQG_18630, WQG_11040

Subsystem: Vitamin B6 metabolism